Propanoate metabolism in Levilactobacillus parabrevis ATCC 53295
Subsystem of Lactobacillus parabrevis ATCC 53295 (Tjmoutinho/Lactobacillus), a genome-scale metabolic model of Levilactobacillus parabrevis ATCC 53295. It holds 6 reactions and 7 genes.
The model file names no subsystems; reactions are grouped by the subsystem or pathway that their identifiers have in BiGG, VMH, KEGG or MetaCyc, so a group may be only a fragment of its pathway.

- ATP + Propionate <-> ADP + Propionyl phosphate in the cytosol. ATP:propanoate phosphotransferase (EC 2.7.2.1, 2.7.2.15), encoded by 1267003_._3_._peg_._2074 or 1267003_._3_._peg_._920.
- Phosphate + Propionyl-CoA <-> CoA + Propionyl phosphate in the cytosol. propanoyl-CoA:phosphate propanoyltransferase (EC 2.3.1.-, 2.3.1.222, 2.3.1.8), encoded by 1267003_._3_._peg_._2287.
- H2O + D-methylmalonyl-CoA <-> CoA + H+ + Methylmalonate in the cytosol. (S)-Methylmalonyl-CoA hydrolase (EC 3.1.2.17), encoded by 1267003_._3_._peg_._1613.
- NADH + H+ + Propanal <-> NAD + Optal in the cytosol. Propane-1,3-diol:NAD+ 1-oxidoreductase (EC 1.1.1.1, 1.1.1.202), encoded by 1267003_._3_._peg_._661.
- NAD + 2-Hydroxybutyrate <-> NADH + H+ + 2-Oxobutyrate in the cytosol. 2-Hydroxybutyrate:NAD+ oxidoreductase (EC 1.1.1.27), encoded by 1267003_._3_._peg_._1663 or 1267003_._3_._peg_._271.
- CoA + 2-Oxobutyrate -> Formate + Propionyl-CoA in the cytosol. propanoyl-CoA:formate C-propanoyltransferase (EC 2.3.1.-, 2.3.1.54), no gene assigned.

Genes: 1267003_._3_._peg_._2287, 1267003_._3_._peg_._2074, 1267003_._3_._peg_._920, 1267003_._3_._peg_._1613, 1267003_._3_._peg_._661, 1267003_._3_._peg_._1663, 1267003_._3_._peg_._271